A KEGG organism pathway
Organism: Buchnera aphidicola G002 (Myzus persicae) (Prokaryotes > Bacteria > Enterobacteria > Buchnera)
Derived from the reference map by orthology, which does not show that the pathway is active here.

Reactions:
- Thiamin monophosphate => Thiamin diphosphate. ATP + Thiamin monophosphate <=> ADP + Thiamin diphosphate (R00617, EC 2.7.4.16). Catalysed by thiamine-monophosphate kinase: thil (BUMPG002_CDS00140).
- Thiamin diphosphate => Thiamin triphosphate. Thiamin diphosphate + ADP <=> Thiamin triphosphate + AMP (R11319, EC 2.7.4.3). Catalysed by adenylate kinase: adk (BUMPG002_CDS00114).
- D-Glyceraldehyde 3-phosphate + Pyruvate => 1-Deoxy-D-xylulose 5-phosphate. Pyruvate + D-Glyceraldehyde 3-phosphate <=> 1-Deoxy-D-xylulose 5-phosphate + CO2 (R05636, EC 2.2.1.7). Catalysed by 1-deoxy-D-xylulose-5-phosphate synthase: dxs (BUMPG002_CDS00136).
- [Enzyme]-cysteine + L-Cysteine => [Enzyme]-S-sulfanylcysteine. [Enzyme]-cysteine + L-Cysteine <=> [Enzyme]-S-sulfanylcysteine + L-Alanine (R07460, EC 2.8.1.7). Catalysed by cysteine desulfurase: yfho (BUMPG002_CDS00007).

The pathway described above: Thiamine metabolism - Buchnera aphidicola G002 (Myzus persicae)
KEGG pathway bapg00730
Class: Metabolism > Metabolism of cofactors and vitamins
